One subsystem of Lactobacillus aviarius subsp. aviarius DSM 20655 (Tjmoutinho/Lactobacillus), a genome-scale metabolic model of Ligilactobacillus aviarius subsp. aviarius DSM 20655: 41 reactions and 34 genes.
The model file names no subsystems; reactions are grouped by the subsystem or pathway that their identifiers have in BiGG, VMH, KEGG or MetaCyc, so a group may be only a fragment of its pathway.

1. ATP phosphohydrolase (protein-secreting), EC 3.6.1.15, 3.6.1.3, 3.6.1.5
   H2O + ATP → ADP + Phosphate + H+  (cytosol)
   Genes: 1423821_._4_._peg_._920

2. guanosine-3',5'-bis(diphosphate) 3'-diphosphohydrolase, EC 3.1.7.2
   H2O + Guanosine 3',5'-bis(diphosphate) → PPi + GDP  (cytosol)
   Genes: 1423821_._4_._peg_._1371

3. ATP:AMP phosphotransferase, EC 2.7.4.3
   ATP + AMP + H+ ⇌ 2 ADP  (cytosol)
   Genes: 1423821_._4_._peg_._1186 or 1423821_._4_._peg_._756

4. ATP:deoxyguanosine 5'-phosphotransferase, EC 2.7.1.113
   ATP + Deoxyguanosine ⇌ ADP + H+ + dGMP  (cytosol)
   Genes: ((1423821_._4_._peg_._1606 or 1423821_._4_._peg_._286) and (1423821_._4_._peg_._1606 or 1423821_._4_._peg_._286)) or (1423821_._4_._peg_._1606 or 1423821_._4_._peg_._286)

5. ATP:(d)GMP phosphotransferase, EC 2.7.4.12, 2.7.4.8
   ATP + H+ + dGMP ⇌ ADP + dGDP  (cytosol)
   Genes: 1423821_._4_._peg_._355 or 1423821_._4_._peg_._355

6. Adenosine ribohydrolase, EC 3.2.2.1, 3.2.2.7, 3.2.2.8
   H2O + Adenosine ⇌ D-Ribose + Adenine  (cytosol)
   Genes: 1423821_._4_._peg_._1361

7. Xanthosine ribohydrolase, EC 3.2.2.1, 3.2.2.8
   H2O + Xanthosine ⇌ D-Ribose + XAN  (cytosol)
   Genes: 1423821_._4_._peg_._1361

8. Inosine ribohydrolase, EC 3.2.2.1, 3.2.2.2, 3.2.2.8
   H2O + Inosine ⇌ D-Ribose + HYXN  (cytosol)
   Genes: 1423821_._4_._peg_._1361

9. Guanosine ribohydrolase, EC 3.2.2.1, 3.2.2.8
   H2O + Guanosine ⇌ D-Ribose + Guanine  (cytosol)
   Genes: 1423821_._4_._peg_._1361

10. GMP:diphosphate 5-phospho-alpha-D-ribosyltransferase, EC 2.4.2.22, 2.4.2.7, 2.4.2.8
   PRPP + Guanine → PPi + H+ + GMP  (cytosol)
   Genes: 1423821_._4_._peg_._761

11. inosine-5'-phosphate:NADP+ oxidoreductase (aminating), EC 1.6.6.8, 1.7.1.7
   NADPH + 2 H+ + GMP → NADP + NH3 + IMP  (cytosol)
   Genes: 1423821_._4_._peg_._830

12. IMP:L-aspartate ligase (GDP-forming), EC 6.3.4.4
   GTP + L-Aspartate + IMP → Phosphate + GDP + 2 H+ + Adenylosuccinate  (cytosol)
   Genes: 1423821_._4_._peg_._1000

13. N6-(1,2-dicarboxyethyl)AMP AMP-lyase (fumarate-forming), EC 4.3.2.2
   Adenylosuccinate ⇌ AMP + Fumarate  (cytosol)
   Genes: 1423821_._4_._peg_._999 or 1423821_._4_._peg_._999

14. 1-(5'-Phosphoribosyl)-5-amino-4-(N-succinocarboxamide)-imidazole AMP-lyase, EC 4.3.2.2
   SAICAR ⇌ H+ + Fumarate + AICAR  (cytosol)
   Genes: 1423821_._4_._peg_._999 or 1423821_._4_._peg_._999

15. 10-Formyltetrahydrofolate:5'-phosphoribosyl-5-amino-4-imidazolecarboxamide formyltransferase, EC 2.1.2.3
   10-Formyltetrahydrofolate + AICAR ⇌ Tetrahydrofolate + FAICAR  (cytosol)
   Genes: 1423821_._4_._peg_._1324 and 1423821_._4_._peg_._1324

16. 10-Formyltetrahydrofolate:5'-phosphoribosylglycinamide formyltransferase, EC 2.1.2.2
   10-Formyltetrahydrofolate + GAR ⇌ H+ + Tetrahydrofolate + N-Formyl-GAR  (cytosol)
   Genes: 1423821_._4_._peg_._1323 or 1423821_._4_._peg_._1323

17. 5'-Phosphoribosylformylglycinamide:L-glutamine amido-ligase (ADP-forming), EC 6.3.5.3
   H2O + ATP + L-Glutamine + N-Formyl-GAR → ADP + Phosphate + L-Glutamate + H+ + 5'-Phosphoribosylformylglycinamidine  (cytosol)
   Genes: 1423821_._4_._peg_._1318 and 1423821_._4_._peg_._1319 and 1423821_._4_._peg_._1320

18. 2-(Formamido)-N1-(5-phosphoribosyl)acetamidine cyclo-ligase (ADP-forming), EC 6.3.3.1
   ATP + 5'-Phosphoribosylformylglycinamidine ⇌ ADP + Phosphate + H+ + AIR  (cytosol)
   Genes: (1423821_._4_._peg_._1322 or 1423821_._4_._peg_._907) or (1423821_._4_._peg_._1322 or 1423821_._4_._peg_._907)

19. IMP 1,2-hydrolase (decyclizing), EC 2.1.2.3, 3.5.4.10
   H2O + IMP ⇌ FAICAR  (cytosol)
   Genes: 1423821_._4_._peg_._1324 and 1423821_._4_._peg_._1324

20. IMP:NAD+ oxidoreductase, EC 1.1.1.205
   H2O + NAD + IMP ⇌ NADH + H+ + XMP  (cytosol)
   Genes: 1423821_._4_._peg_._563

21. Xanthosine-5'-phosphate:L-glutamine amido-ligase (AMP-forming), EC 6.3.5.2
   H2O + ATP + L-Glutamine + XMP → PPi + AMP + L-Glutamate + 3 H+ + GMP  (cytosol)

22. ATP:GMP phosphotransferase, EC 2.7.4.8
   ATP + H+ + GMP ⇌ ADP + GDP  (cytosol)
   Genes: 1423821_._4_._peg_._355 or 1423821_._4_._peg_._355

23. Xanthosine-5'-phosphate:ammonia ligase (AMP-forming), EC 6.3.4.1, 6.3.5.2
   ATP + NH3 + XMP → PPi + AMP + 3 H+ + GMP  (cytosol)

24. IMP:diphosphate phospho-D-ribosyltransferase, EC 2.4.2.8
   PRPP + HYXN → PPi + H+ + IMP  (cytosol)
   Genes: 1423821_._4_._peg_._761

25. XMP:pyrophosphate phosphoribosyltransferase, EC 2.4.2.22, 2.4.2.8
   PRPP + XAN → PPi + H+ + XMP  (cytosol)
   Genes: 1423821_._4_._peg_._761 or 1423821_._4_._peg_._831

26. Adenine aminohydrolase, EC 3.5.4.2
   H2O + H+ + Adenine → NH3 + HYXN  (cytosol)
   Genes: 1423821_._4_._peg_._685

27. AMP:diphosphate phospho-D-ribosyltransferase, EC 2.4.2.7, 2.4.2.8
   PRPP + Adenine → PPi + AMP + H+  (cytosol)
   Genes: 1423821_._4_._peg_._335

28. 5-phosphoribosylamine:diphosphate phospho-alpha-D-ribosyltransferase (glutamate-amidating), EC 2.4.2.14
   H2O + L-Glutamine + PRPP → PPi + L-Glutamate + H+ + 5-Phosphoribosylamine  (cytosol)
   Genes: 1423821_._4_._peg_._1321

29. 5-Phospho-D-ribosylamine:glycine ligase (ADP-forming), EC 6.3.4.13
   ATP + Glycine + 5-Phosphoribosylamine → ADP + Phosphate + H+ + GAR  (cytosol)
   Genes: 1423821_._4_._peg_._1325

30. 1-(5-Phosphoribosyl)-5-amino-4-carboxyimidazole:L-aspartate ligase (ADP-forming), EC 6.3.2.6
   ATP + L-Aspartate + 5'-Phosphoribosyl-4-carboxy-5-aminoimidazole → ADP + Phosphate + H+ + SAICAR  (cytosol)
   Genes: 1423821_._4_._peg_._1317 or (1423821_._4_._peg_._1322 or 1423821_._4_._peg_._907)

31. ADPribose ribophosphohydrolase, EC 3.6.1.-, 3.6.1.13, 3.6.1.21
   H2O + ADPribose → AMP + 2 H+ + ribose-5-phosphate  (cytosol)
   Genes: 1423821_._4_._peg_._153

32. ATP:deoxyadenosine 5'-phosphotransferase, EC 2.7.1.76
   ATP + Deoxyadenosine ⇌ ADP + H+ + dAMP  (cytosol)
   Genes: (1423821_._4_._peg_._1606 or 1423821_._4_._peg_._286) and (1423821_._4_._peg_._1606 or 1423821_._4_._peg_._286)

33. ATP:dAMP phosphotransferase, EC 2.7.4.11, 2.7.4.3
   ATP + H+ + dAMP ⇌ ADP + dADP  (cytosol)
   Genes: 1423821_._4_._peg_._1186 or 1423821_._4_._peg_._756

34. 2'-Deoxyadenosine 5'-diphosphate:oxidized-thioredoxin 2'-oxidoreductase, EC 1.17.4.1
   ADP + trdrd → H2O + dADP + trdox  (cytosol)
   Genes: 1423821_._4_._peg_._614 and 1423821_._4_._peg_._615 and 1423821_._4_._peg_._616

35. ATP:GTP 3'-diphosphotransferase, EC 2.7.6.5
   ATP + GTP ⇌ AMP + 2 H+ + Guanosine 5'-triphosphate,3'-diphosphate  (cytosol)
   Genes: 1423821_._4_._peg_._1371 or 1423821_._4_._peg_._12

36. 2',3'-Cyclic AMP 3'-nucleotidohydrolase, EC 3.1.4.16
   H2O + 2',3'-Cyclic AMP → H+ + 3'-AMP  (cytosol)
   Genes: 1423821_._4_._peg_._879

37. 2',3'-Cyclic GMP 3'-nucleotidohydrolase, EC 3.1.4.16
   H2O + 2',3'-Cyclic GMP → H+ + Gp  (cytosol)
   Genes: 1423821_._4_._peg_._879

38. ATP:adenosine 5'-phosphotransferase, EC 2.7.1.20, 2.7.1.74
   ATP + Adenosine ⇌ ADP + AMP + H+  (cytosol)
   Genes: 1423821_._4_._peg_._306

39. 2'-Deoxyguanosine 5'-diphosphate:oxidized-thioredoxin 2'-oxidoreductase, EC 1.17.4.1
   GDP + trdrd → H2O + dGDP + trdox  (cytosol)
   Genes: 1423821_._4_._peg_._614 and 1423821_._4_._peg_._615 and 1423821_._4_._peg_._616

40. 5-Hydroxyisourate amidohydrolase, EC 3.5.2.17
   H2O + 5-Hydroxyisourate → H+ + 5-Hydroxy-2-oxo-4-ureido-2,5-dihydro-1H-imidazole-5-carboxylate  (cytosol)
   Genes: 1423821_._4_._peg_._1331

41. rxn04457
   5-Hydroxy-2-oxo-4-ureido-2,5-dihydro-1H-imidazole-5-carboxylate → CO2 + (R)-Allantoin  (cytosol)

Subsystem: Purine metabolism